Cofactor and Prosthetic Group Biosynthesis in Marinospirillum alkaliphilum DSM 21637
Subsystem of EMBL GEMs Marinospirillum alkaliphilum DSM 21637, a genome-scale metabolic model of Marinospirillum alkaliphilum DSM 21637. It holds 136 reactions and 123 genes.
The model file names no subsystems; reactions are grouped by the subsystem or pathway that their identifiers have in BiGG, VMH, KEGG or MetaCyc, so a group may be only a fragment of its pathway.

1. 4-amino-4-deoxychorismate synthase (ADCS), EC 2.6.1.85
   Chorismate + L-Glutamine => 4-amino-4-deoxychorismate + L-Glutamate  (cytosol)
   Genes: WP_072324366.1 and WP_072326953.1

2. 4-aminobenzoate synthase (ADCL), EC 4.1.3.38
   4-amino-4-deoxychorismate => 4-Aminobenzoate + H+ + Pyruvate  (cytosol)
   Genes: WP_072324813.1 or WP_072324814.1

3. Dihydropteroate synthase (DHPS2), EC 2.5.1.15
   4-Aminobenzoate + 6-hydroxymethyl-dihydropterin pyrophosphate => Dihydropteroate + Diphosphate  (cytosol)
   Genes: WP_072326454.1

4. Dihydrofolate synthase (DHFS), EC 6.3.2.17
   ATP + Dihydropteroate + L-Glutamate => ADP + 7,8-Dihydrofolate + H+ + Phosphate  (cytosol)
   Genes: WP_084662049.1

5. Dihydrofolate reductase (DHFR), EC 1.5.1.3
   7,8-Dihydrofolate + H+ + Nicotinamide adenine dinucleotide phosphate - reduced <=> Nicotinamide adenine dinucleotide phosphate + 5,6,7,8-Tetrahydrofolate  (cytosol)
   Genes: WP_072325041.1 or WP_072325448.1

6. 1-deoxy-D-xylulose 5-phosphate synthase (DXPS), EC 2.2.1.7
   Glyceraldehyde 3-phosphate + H+ + Pyruvate => CO2 + 1-deoxy-D-xylulose 5-phosphate  (cytosol)
   Genes: WP_072326892.1

7. 1-deoxy-D-xylulose reductoisomerase (DXPRIi), EC 1.1.1.267
   1-deoxy-D-xylulose 5-phosphate + H+ + Nicotinamide adenine dinucleotide phosphate - reduced => 2-C-methyl-D-erythritol 4-phosphate + Nicotinamide adenine dinucleotide phosphate  (cytosol)
   Genes: WP_072325477.1

8. 2-C-methyl-D-erythritol 4-phosphate cytidylyltransferase (MEPCT), EC 2.7.7.60
   2-C-methyl-D-erythritol 4-phosphate + CTP + H+ => 4-(cytidine 5'-diphospho)-2-C-methyl-D-erythritol + Diphosphate  (cytosol)
   Genes: WP_072325097.1

9. 4-(cytidine 5'-diphospho)-2-C-methyl-D-erythritol kinase (CDPMEK), EC 2.7.1.148
   4-(cytidine 5'-diphospho)-2-C-methyl-D-erythritol + ATP => 2-phospho-4-(cytidine 5'-diphospho)-2-C-methyl-D-erythritol + ADP + H+  (cytosol)
   Genes: WP_072326784.1

10. 2-C-methyl-D-erythritol 2,4-cyclodiphosphate synthase (MECDPS), EC 4.6.1.12
   2-phospho-4-(cytidine 5'-diphospho)-2-C-methyl-D-erythritol => 2-C-methyl-D-erythritol 2,4-cyclodiphosphate + CMP  (cytosol)
   Genes: WP_072325096.1

11. Pyridoxine 5'-phosphate synthase (PDX5PS)
   1-deoxy-D-xylulose 5-phosphate + Nicotinamide adenine dinucleotide + O-Phospho-4-hydroxy-L-threonine => CO2 + H+ + 2 H2O + Nicotinamide adenine dinucleotide - reduced + Pyridoxine 5'-phosphate + Phosphate  (cytosol)
   Genes: WP_072325205.1 and WP_072326623.1

12. Pyridoxine 5'-phosphate oxidase (PDX5POi), EC 1.4.3.5
   O2 + Pyridoxine 5'-phosphate => Hydrogen peroxide + Pyridoxal 5'-phosphate  (cytosol)
   Genes: WP_072326215.1

13. D-alanine transaminase (ALATA_D2)
   D-Alanine + Pyridoxal 5'-phosphate => Pyridoxamine 5'-phosphate + Pyruvate  (cytosol)
   Genes: WP_072325016.1

14. Pyridoxamine 5'-phosphate oxidase (PYAM5PO), EC 1.4.3.5
   H2O + O2 + Pyridoxamine 5'-phosphate => Hydrogen peroxide + Ammonium + Pyridoxal 5'-phosphate  (cytosol)
   Genes: WP_072326215.1

15. Alanine transaminase (ALATA_L2)
   L-Alanine + Pyridoxal 5'-phosphate => Pyridoxamine 5'-phosphate + Pyruvate  (cytosol)
   Genes: WP_072325016.1

16. Thiazole phosphate synthesis (THZPSN)
   ATP + L-Cysteine + 1-deoxy-D-xylulose 5-phosphate + L-Tyrosine => 4-Methyl-5-(2-phosphoethyl)-thiazole + L-Alanine + AMP + CO2 + H+ + H2O + Diphosphate + 4-Hydroxy-benzyl alcohol  (cytosol)
   Genes: WP_072325021.1 or WP_072327107.1

17. Thiamine-phosphate diphosphorylase (TMPPP), EC 2.5.1.3
   2-Methyl-4-amino-5-hydroxymethylpyrimidine diphosphate + 4-Methyl-5-(2-phosphoethyl)-thiazole + H+ => Diphosphate + Thiamin monophosphate  (cytosol)
   Genes: WP_072325631.1

18. Thiamine-phosphate kinase (TMPK), EC 2.7.4.16
   ATP + Thiamin monophosphate => ADP + Thiamine diphosphate  (cytosol)
   Genes: WP_072325021.1

19. Thiamin pyrophosphatase (TDP), EC 3.6.1.15
   H2O + Thiamine diphosphate => H+ + Phosphate + Thiamin monophosphate  (cytosol)
   Genes: WP_072324540.1

20. Thiazole phosphate synthesis (THZPSN3)
   ATP + Dehydroglycine + 1-deoxy-D-xylulose 5-phosphate + H+ + IscS with bound sulfur + Nicotinamide adenine dinucleotide phosphate - reduced => 4-Methyl-5-(2-phosphoethyl)-thiazole + AMP + CO2 + 2 H2O + IscS sulfur acceptor protein + Nicotinamide adenine dinucleotide phosphate + Diphosphate  (cytosol)

21. ISC Cysteine desulfuration (ICYSDS)
   L-Cysteine + IscS sulfur acceptor protein => L-Alanine + IscS with bound sulfur  (cytosol)
   Genes: WP_072324454.1 or WP_072324928.1

22. ISC [2Fe-2S] regeneration (I2FE2SR)
   [2Fe-1S] desulfurated iron-sulfur cluster + IscS with bound sulfur + IscU scaffold protein => 4 H+ + IscS sulfur acceptor protein + IscU with bound [2Fe-2S] cluster  (cytosol)
   Genes: WP_072324453.1 and WP_072324454.1

23. ISC [2Fe-2S] Synthesis II (I2FE2SS2)
   Flavin adenine dinucleotide reduced + 2 Fe2+ + 2 IscS with bound sulfur + IscU with bound [2Fe-2S] cluster => Flavin adenine dinucleotide oxidized + 6 H+ + 2 IscS sulfur acceptor protein + IscU with two bound [2Fe-2S] clusters  (cytosol)
   Genes: WP_072324453.1 and WP_072324454.1

24. ISC [4Fe-4S] Reduction (I4FE4SR)
   Flavin adenine dinucleotide reduced + 2 H+ + IscU with two bound [2Fe-2S] clusters => Flavin adenine dinucleotide oxidized + IscU with bound [4Fe-4S] cluster  (cytosol)
   Genes: WP_072324453.1 and WP_072324454.1

25. ISC [4Fe-4S] Transfer (I4FE4ST)
   4 H+ + IscU with bound [4Fe-4S] cluster => [4Fe-4S] iron-sulfur cluster + IscU scaffold protein  (cytosol)
   Genes: WP_072324453.1 and WP_072324454.1

26. Iron-sulfur cluster damage (peroxide, spontaneous) (FESD1s)
   2 [4Fe-4S] iron-sulfur cluster + 2 H+ + Hydrogen peroxide => 2 [3Fe-4S] damaged iron-sulfur cluster + 2 Fe3+ + 2 H2O  (cytosol)
   Genes: none (spontaneous)

27. Iron-sulfur cluster repair (FESR)
   [3Fe-4S] damaged iron-sulfur cluster + Fe2+ => [4Fe-4S] iron-sulfur cluster  (cytosol)
   Genes: WP_072327087.1

28. Iron-sulfur cluster damage (nitrous oxide, spontaneous) (FESD2s)
   2 [4Fe-4S] iron-sulfur cluster + 2 H+ + 2 Nitric oxide => 2 [3Fe-4S] damaged iron-sulfur cluster + 2 Fe3+ + H2O + Nitrous oxide  (cytosol)
   Genes: none (spontaneous)

29. Fe(III) reduction (FE3Ri)
   Flavin adenine dinucleotide reduced + 2 Fe3+ => Flavin adenine dinucleotide oxidized + 2 Fe2+ + 2 H+  (cytosol)
   Genes: WP_084661875.1

30. Ferrochelatase (FCLT), EC 4.99.1.1
   Fe2+ + Protoporphyrin => 2 H+ + Protoheme  (cytosol)
   Genes: WP_072327035.1

31. Heme O synthase (HEMEOS), EC 2.5.1.-
   Farnesyl diphosphate + H2O + Protoheme => Heme O + Diphosphate  (cytosol)
   Genes: WP_072325429.1

32. SUF [2Fe-2S] Synthesis II (S2FE2SS2)
   ATP + Flavin adenine dinucleotide reduced + 2 Fe2+ + H2O + SufBCD with bound [2Fe-2S] cluster + 2 SufSE with bound sulfur => ADP + Flavin adenine dinucleotide oxidized + 7 H+ + Phosphate + SufBCD with two bound [2Fe-2S] clusters + 2 SufSE sulfur acceptor complex  (cytosol)

33. SUF [4Fe-4S] Reduction (S4FE4SR)
   Flavin adenine dinucleotide reduced + 2 H+ + SufBCD with two bound [2Fe-2S] clusters => Flavin adenine dinucleotide oxidized + SufBCD with bound [4Fe-4S] cluster  (cytosol)
   Genes: WP_072325375.1 and WP_072325376.1 and WP_072325377.1

34. SUF [4Fe-4S] Transfer (S4FE4ST)
   4 H+ + SufBCD with bound [4Fe-4S] cluster => [4Fe-4S] iron-sulfur cluster + SufBCD scaffold complex  (cytosol)
   Genes: WP_072324452.1 and WP_072325375.1 and WP_072325376.1 and WP_072325377.1

35. Lipoate synthase (LIPOS)
   [4Fe-4S] iron-sulfur cluster + 2 S-Adenosyl-L-methionine + H+ + Nicotinamide adenine dinucleotide + Octanoate (protein bound) => [2Fe-2S] iron-sulfur cluster + 2 5'-Deoxyadenosine + 2 Fe2+ + Lipoate (protein bound) + 2 L-Methionine + Nicotinamide adenine dinucleotide - reduced  (cytosol)
   Genes: WP_072326648.1

36. Biotin synthase (BTS5)
   [2Fe-2S] iron-sulfur cluster + S-Adenosyl-L-methionine + Dethiobiotin => [2Fe-1S] desulfurated iron-sulfur cluster + Biotin + 5'-Deoxyadenosine + H+ + L-Methionine  (cytosol)
   Genes: WP_072326812.1

37. SUF [2Fe-2S] regeneration (S2FE2SR)
   [2Fe-1S] desulfurated iron-sulfur cluster + ATP + H2O + SufBCD scaffold complex + SufSE with bound sulfur => ADP + 5 H+ + Phosphate + SufBCD with bound [2Fe-2S] cluster + SufSE sulfur acceptor complex  (cytosol)
   Genes: WP_072325375.1 and WP_072325376.1 and WP_072325377.1 and WP_072325378.1 and WP_072326228.1

38. SUF [2Fe-2S] Transfer (S2FE2ST)
   4 H+ + SufBCD with bound [2Fe-2S] cluster => [2Fe-2S] iron-sulfur cluster + SufBCD scaffold complex  (cytosol)
   Genes: WP_072324452.1 and WP_072325375.1 and WP_072325376.1 and WP_072325377.1

39. SUF Cysteine desulfuration (SCYSDS)
   L-Cysteine + SufSE sulfur acceptor complex => L-Alanine + SufSE with bound sulfur  (cytosol)
   Genes: WP_072325378.1 and WP_072326228.1

40. Biotin synthase (BTS3r), EC 2.8.1.6
   Dethiobiotin + 2 Sulfur <=> Biotin + Hydrogen sulfide  (cytosol)

41. 5'-deoxyadenosine nuclosidase (5DOAN)
   5'-Deoxyadenosine + H2O => 5'-deoxyribose + Adenine  (cytosol)

42. Sirohydrochlorin ferrochelatase (SHCHF), EC 4.99.1.4
   Fe2+ + Sirohydrochlorin => 3 H+ + Siroheme  (cytosol)
   Genes: WP_072325492.1 or WP_072326828.1

43. ISC [2Fe-2S] Transfer (I2FE2ST)
   4 H+ + IscU with bound [2Fe-2S] cluster => [2Fe-2S] iron-sulfur cluster + IscU scaffold protein  (cytosol)
   Genes: WP_072324453.1 and WP_072324454.1

44. MoaD sulfuration (nadh, assumed) (MOADSUx)
   IscS with bound sulfur + MoaD Protein with bound AMP + Nicotinamide adenine dinucleotide - reduced => AMP + IscS sulfur acceptor protein + MoaD Protein with thiocarboxylate + Nicotinamide adenine dinucleotide  (cytosol)

45. Molybdopterin synthase (MPTS)
   Cyclic pyranopterin monophosphate + Cu2+ + 2 MoaD Protein with thiocarboxylate => 5 H+ + 2 MoaD Protein with carboxylate + Molybdopterin  (cytosol)

46. Molybdopterin synthase sulfurylase (MPTSS)
   ATP + H+ + MoaD Protein with carboxylate => MoaD Protein with bound AMP + Diphosphate  (cytosol)
   Genes: WP_072326834.1

47. Molybdopterin adenylyltransferase (MPTAT), EC 2.7.7.75
   ATP + H+ + Molybdopterin => Adenylated molybdopterin + Diphosphate  (cytosol)
   Genes: WP_072326376.1 or WP_072327089.1

48. Bis-molybdenum cofactor synthase (BMOCOS)
   Molybdenum cofactor + Adenylated molybdopterin => AMP + Bis-molybdenum cofactor + Cu2+  (cytosol)
   Genes: WP_072326377.1

49. Bis-molybdopterin guanine dinucleotide synthase (single GDP) (BMOGDS1)
   Bis-molybdenum cofactor + GTP + H+ => Bis-molybdopterin mono-guanine dinucleotide + Diphosphate  (cytosol)
   Genes: WP_072327095.1 or WP_072327150.1

50. Bis-molybdopterin guanine dinucleotide synthase (BMOGDS2)
   Bis-molybdopterin mono-guanine dinucleotide + GTP + H+ => Bis-molybdopterin guanine dinucleotide + Diphosphate  (cytosol)
   Genes: WP_072327095.1 or WP_072327150.1

51. Molybdenum cofactor synthase (MOCOS)
   2 H+ + Molybdate + Adenylated molybdopterin => AMP + Cu2+ + H2O + Molybdenum cofactor  (cytosol)
   Genes: WP_072326377.1

52. Gamma-glutamylcysteine synthetase (GLUCYS), EC 6.3.2.2
   ATP + L-Cysteine + L-Glutamate => ADP + Gamma-L-Glutamyl-L-cysteine + H+ + Phosphate  (cytosol)
   Genes: WP_072325189.1

53. Glutathione synthetase (GTHS), EC 6.3.2.3
   ATP + Gamma-L-Glutamyl-L-cysteine + Glycine => ADP + Reduced glutathione + H+ + Phosphate  (cytosol)
   Genes: WP_072325728.1

54. Glutathione oxidoreductase (GTHOr), EC 1.8.1.7
   Oxidized glutathione + H+ + Nicotinamide adenine dinucleotide phosphate - reduced <=> 2 Reduced glutathione + Nicotinamide adenine dinucleotide phosphate  (cytosol)
   Genes: WP_072326208.1

55. Glutamyl-tRNA synthetase (GLUTRS), EC 6.1.1.24
   ATP + L-Glutamate + TRNA (Glu) => AMP + L-Glutamyl-tRNA(Glu) + Diphosphate  (cytosol)
   Genes: WP_072324608.1 or WP_072325636.1

56. Glutamyl-tRNA reductase (GLUTRR), EC 1.2.1.70
   L-Glutamyl-tRNA(Glu) + H+ + Nicotinamide adenine dinucleotide phosphate - reduced => L-Glutamate 1-semialdehyde + Nicotinamide adenine dinucleotide phosphate + TRNA (Glu)  (cytosol)
   Genes: WP_072326782.1

57. Glutamate-1-semialdehyde aminotransferase (G1SAT), EC 5.4.3.8
   L-Glutamate 1-semialdehyde <=> 5-Amino-4-oxopentanoate  (cytosol)
   Genes: WP_072325632.1

58. Porphobilinogen synthase (PPBNGS), EC 4.2.1.24
   2 5-Amino-4-oxopentanoate => H+ + 2 H2O + Porphobilinogen  (cytosol)
   Genes: WP_072325619.1

59. Hydroxymethylbilane synthase (HMBS), EC 4.3.1.8
   H2O + 4 Porphobilinogen => Hydroxymethylbilane + 4 Ammonium  (cytosol)
   Genes: WP_084662013.1

60. Uroporphyrinogen-III synthase (UPP3S), EC 4.2.1.75
   Hydroxymethylbilane => H2O + Uroporphyrinogen III  (cytosol)
   Genes: WP_084662001.1

61. Uroporphyrinogen methyltransferase (UPP3MT), EC 2.1.1.107
   2 S-Adenosyl-L-methionine + Uroporphyrinogen III => 2 S-Adenosyl-L-homocysteine + Dihydrosirohydrochlorin + H+  (cytosol)
   Genes: WP_072325492.1 or WP_072325779.1 or WP_072326828.1

62. Sirohydrochlorin dehydrogenase (NAD) (SHCHD2), EC 1.3.1.76
   Dihydrosirohydrochlorin + Nicotinamide adenine dinucleotide => H+ + Nicotinamide adenine dinucleotide - reduced + Sirohydrochlorin  (cytosol)
   Genes: WP_072325492.1 or WP_072326828.1

63. Uroporphyrinogen decarboxylase (uroporphyrinogen III) (UPPDC1), EC 4.1.1.37
   4 H+ + Uroporphyrinogen III => 4 CO2 + Coproporphyrinogen III  (cytosol)
   Genes: WP_072326468.1

64. Coproporphyrinogen oxidase (O2 required) (CPPPGO), EC 1.3.3.3
   Coproporphyrinogen III + 2 H+ + O2 => 2 CO2 + 2 H2O + Protoporphyrinogen IX  (cytosol)
   Genes: WP_072327208.1

65. Protoporphyrinogen oxidase (aerobic) (PPPGO), EC 1.3.3.4
   1.5 O2 + Protoporphyrinogen IX => 3 H2O + Protoporphyrin  (cytosol)
   Genes: WP_072324735.1 or WP_072325629.1 or WP_072326781.1

66. Oxygen Independent coproporphyrinogen-III oxidase (CPPPGO2), EC 1.3.99.22
   2 S-Adenosyl-L-methionine + Coproporphyrinogen III => 2 CO2 + 2 5'-Deoxyadenosine + 2 L-Methionine + Protoporphyrinogen IX  (cytosol)
   Genes: WP_072325178.1 or WP_072326942.1

67. O-Phospho-4-hydroxy-L-threonine:2-oxoglutarate aminotransferase (OHPBAT), EC 2.6.1.52
   L-Glutamate + 2-Oxo-3-hydroxy-4-phosphobutanoate <=> 2-Oxoglutarate + O-Phospho-4-hydroxy-L-threonine  (cytosol)
   Genes: WP_072324470.1

68. 4-Hydroxy-L-threonine synthase (4HTHRS), EC 4.2.3.1
   H2O + O-Phospho-4-hydroxy-L-threonine => 4-Hydroxy-L-threonine + Phosphate  (cytosol)
   Genes: WP_072325364.1

69. S-adenosylmethione:2-demethylmenaquinone methyltransferase (AMMQT8_2)
   2-Demethylmenaquinone 8 + S-Adenosyl-L-methionine => S-Adenosyl-L-homocysteine + H+ + Menaquinone 8  (cytosol)
   Genes: WP_072325562.1 or WP_072326274.1

70. L-aspartate oxidase (ASPO4)
   L-Aspartate + Menaquinone 8 => H+ + Iminoaspartate + Menaquinol 8  (cytosol)
   Genes: WP_072326609.1

71. Quinolinate synthase (QULNS), EC 2.5.1.72
   Dihydroxyacetone phosphate + Iminoaspartate => 2 H2O + Phosphate + Quinolinate  (cytosol)
   Genes: WP_072325431.1

72. Nicotinate-nucleotide diphosphorylase (carboxylating) (NNDPR), EC 2.4.2.19
   2 H+ + 5-Phospho-alpha-D-ribose 1-diphosphate + Quinolinate => CO2 + Nicotinate D-ribonucleotide + Diphosphate  (cytosol)
   Genes: WP_072325155.1

73. 4-amino-2-methyl-5-phosphomethylpyrimidine synthetase (AMPMS2)
   5-amino-1-(5-phospho-D-ribosyl)imidazole + H2O + Nicotinamide adenine dinucleotide => 4-Amino-2-methyl-5-phosphomethylpyrimidine + 2 Formate + 3 H+ + Nicotinamide adenine dinucleotide - reduced  (cytosol)
   Genes: WP_072327103.1

74. Phosphomethylpyrimidine kinase (PMPK), EC 2.7.4.7
   4-Amino-2-methyl-5-phosphomethylpyrimidine + ATP => 2-Methyl-4-amino-5-hydroxymethylpyrimidine diphosphate + ADP  (cytosol)
   Genes: WP_072325630.1 or WP_072325631.1

75. 2-Methyl-4-amino-5-hydroxymethylpyrimidine diphosphatase (2MAHMP)
   2-Methyl-4-amino-5-hydroxymethylpyrimidine diphosphate + H2O => 4-Amino-2-methyl-5-phosphomethylpyrimidine + H+ + Phosphate  (cytosol)
   Genes: WP_072324540.1

76. Aspartate 1-decarboxylase (ASP1DC), EC 4.1.1.15
   L-Aspartate + H+ => Beta-Alanine + CO2  (cytosol)
   Genes: WP_072325643.1

77. Pantothenate synthase (PANTS), EC 6.3.2.1
   Beta-Alanine + ATP + (R)-Pantoate => AMP + H+ + (R)-Pantothenate + Diphosphate  (cytosol)
   Genes: WP_072325642.1

78. Pantothenate kinase (PNTK), EC 2.7.1.33
   ATP + (R)-Pantothenate => D-4'-Phosphopantothenate + ADP + H+  (cytosol)
   Genes: WP_072326842.1

79. Phosphopantothenate-cysteine ligase (PPNCL2), EC 6.3.2.5
   D-4'-Phosphopantothenate + CTP + L-Cysteine => N-((R)-4-Phosphopantothenoyl)-L-cysteine + CMP + H+ + Diphosphate  (cytosol)
   Genes: WP_072325540.1

80. Phosphopantothenoylcysteine decarboxylase (PPCDC), EC 4.1.1.36
   N-((R)-4-Phosphopantothenoyl)-L-cysteine + H+ => CO2 + Pantetheine 4'-phosphate  (cytosol)
   Genes: WP_072325540.1

81. Pantetheine-phosphate adenylyltransferase (PTPATi), EC 2.7.7.3
   ATP + H+ + Pantetheine 4'-phosphate => Dephospho-CoA + Diphosphate  (cytosol)
   Genes: WP_072325407.1

82. Dephospho-CoA kinase (DPCOAK), EC 2.7.1.24
   ATP + Dephospho-CoA => ADP + Coenzyme A + H+  (cytosol)
   Genes: WP_072324532.1

83. L-aspartate oxidase (ASPO3)
   L-Aspartate + Ubiquinone-8 => H+ + Iminoaspartate + Ubiquinol-8  (cytosol)
   Genes: WP_072326609.1

84. L-aspartate oxidase (ASPO5), EC 1.5.99
   L-Aspartate + Fumarate => H+ + Iminoaspartate + Succinate  (cytosol)
   Genes: WP_072326609.1

85. L-aspartate oxidase (ASPO6), EC 1.4.3.16
   L-Aspartate + O2 => H+ + Hydrogen peroxide + Iminoaspartate  (cytosol)
   Genes: WP_072326609.1

86. Biotin synthase (ala-L producing) (BTS2)
   L-Cysteine + Dethiobiotin => L-Alanine + Biotin + 2 H+  (cytosol)
   Genes: WP_072326812.1

87. Biotin synthase (BTS4), EC 2.8.1.6
   S-Adenosyl-L-methionine + Dethiobiotin + Sulfur => Biotin + 5'-Deoxyadenosine + H+ + L-Methionine  (cytosol)
   Genes: WP_072326812.1

88. Chorismate pyruvate lyase (CHRPL), EC 4.1.3.40
   Chorismate => 4-Hydroxybenzoate + Pyruvate  (cytosol)
   Genes: WP_084661988.1

89. Hydroxybenzoate octaprenyltransferase (HBZOPT), EC 2.5.1.39
   4-Hydroxybenzoate + All-trans-Octaprenyl diphosphate => 3-Octaprenyl-4-hydroxybenzoate + Diphosphate  (cytosol)
   Genes: WP_072325673.1

90. Octaprenyl-hydroxybenzoate decarboxylase (OPHBDC), EC 4.1.1.98
   3-Octaprenyl-4-hydroxybenzoate + H+ => 2-Octaprenylphenol + CO2  (cytosol)
   Genes: WP_072325040.1

91. 2-Octaprenylphenol hydroxylase (OPHHX)
   2-Octaprenylphenol + 0.5 O2 => 2-Octaprenyl-6-hydroxyphenol  (cytosol)
   Genes: WP_084661981.1

92. Cyclic pyranopterin monophosphate synthase (CPMPS), EC 4.1.99.18
   GTP + H2O => Cyclic pyranopterin monophosphate + Diphosphate  (cytosol)

93. 3,4-Dihydroxy-2-butanone-4-phosphate synthase (DB4PS), EC 4.1.99.12
   D-Ribulose 5-phosphate => 3,4-dihydroxy-2-butanone 4-phosphate + Formate + H+  (cytosol)
   Genes: WP_072325018.1

94. Riboflavin synthase (RBFSa), EC 2.5.1.78
   4-(1-D-Ribitylamino)-5-aminouracil + 3,4-dihydroxy-2-butanone 4-phosphate => 6,7-Dimethyl-8-(1-D-ribityl)lumazine + 2 H2O + Phosphate  (cytosol)
   Genes: WP_072324335.1 or WP_072325019.1

95. Riboflavin synthase (RBFSb), EC 2.5.1.9
   2 6,7-Dimethyl-8-(1-D-ribityl)lumazine => 4-(1-D-Ribitylamino)-5-aminouracil + Riboflavin  (cytosol)

96. Flavin reductase (NAD) (FLVRx), EC 1.5.1.41
   H+ + Nicotinamide adenine dinucleotide - reduced + Riboflavin => Nicotinamide adenine dinucleotide + Reduced riboflavin  (cytosol)
   Genes: WP_084661875.1

97. Riboflavin kinase (RBFK), EC 2.7.1.26
   ATP + Riboflavin => ADP + FMN + H+  (cytosol)
   Genes: WP_072326360.1

98. FMN adenylyltransferase (FMNAT), EC 2.7.7.2
   ATP + FMN + H+ => Flavin adenine dinucleotide oxidized + Diphosphate  (cytosol)
   Genes: WP_072326360.1

99. FMN reductase (FMNRx), EC 1.5.1.42
   FMN + H+ + Nicotinamide adenine dinucleotide - reduced => Reduced FMN + Nicotinamide adenine dinucleotide  (cytosol)
   Genes: WP_072325188.1 or WP_084661875.1

100. FMN reductase (FMNRx2), EC 1.5.1.39
   FMN + H+ + Nicotinamide adenine dinucleotide phosphate - reduced => Reduced FMN + Nicotinamide adenine dinucleotide phosphate  (cytosol)
   Genes: WP_084661875.1

101. 1-hydroxy-2-methyl-2-(E)-butenyl 4-diphosphate reductase (dmpp) (DMPPS), EC 1.17.1.2
   H+ + 1-hydroxy-2-methyl-2-(E)-butenyl 4-diphosphate + Nicotinamide adenine dinucleotide - reduced => Dimethylallyl diphosphate + H2O + Nicotinamide adenine dinucleotide  (cytosol)
   Genes: WP_072324794.1

102. Dimethylallyltranstransferase (DMATT), EC 2.5.1.1
   Dimethylallyl diphosphate + Isopentenyl diphosphate => Geranyl diphosphate + Diphosphate  (cytosol)
   Genes: WP_072326939.1

103. Geranyltranstransferase (GRTT), EC 2.5.1.10
   Geranyl diphosphate + Isopentenyl diphosphate => Farnesyl diphosphate + Diphosphate  (cytosol)
   Genes: WP_072326939.1

104. Octaprenyl pyrophosphate synthase (OCTDPS), EC 2.5.1.90
   Farnesyl diphosphate + 5 Isopentenyl diphosphate => All-trans-Octaprenyl diphosphate + 5 Diphosphate  (cytosol)
   Genes: WP_072326481.1

105. 1,4-dihydroxy-2-naphthoate octaprenyltransferase (DHNAOT4), EC 2.5.1.74
   1,4-Dihydroxy-2-naphthoate + H+ + All-trans-Octaprenyl diphosphate => 2-Demethylmenaquinol 8 + CO2 + Diphosphate  (cytosol)
   Genes: WP_072324563.1

106. S-adenosylmethione:2-demthylmenaquinole methyltransferase (menaquinone 8) (AMMQLT8), EC 2.1.1.163
   2-Demethylmenaquinol 8 + S-Adenosyl-L-methionine => S-Adenosyl-L-homocysteine + H+ + Menaquinol 8  (cytosol)
   Genes: WP_072325562.1

107. Undecaprenyl diphosphate synthase (UDCPDPS), EC 2.5.1, 2.5.1.31, 2.5.1.
   Farnesyl diphosphate + 8 Isopentenyl diphosphate => 8 Diphosphate + Undecaprenyl diphosphate  (cytosol)
   Genes: WP_072325479.1

108. Erythrose 4-phosphate dehydrogenase (E4PD), EC 1.2.1.72
   D-Erythrose 4-phosphate + H2O + Nicotinamide adenine dinucleotide <=> 4-Phospho-D-erythronate + 2 H+ + Nicotinamide adenine dinucleotide - reduced  (cytosol)
   Genes: WP_072325664.1 or WP_072326400.1

109. Erythronate 4-phosphate (4per) dehydrogenase (PERD), EC 1.1.1.290
   4-Phospho-D-erythronate + Nicotinamide adenine dinucleotide <=> H+ + Nicotinamide adenine dinucleotide - reduced + 2-Oxo-3-hydroxy-4-phosphobutanoate  (cytosol)
   Genes: WP_072326665.1

110. FAD reductase (FADRx), EC 1.5.1.45
   Flavin adenine dinucleotide oxidized + H+ + Nicotinamide adenine dinucleotide - reduced => Flavin adenine dinucleotide reduced + Nicotinamide adenine dinucleotide  (cytosol)
   Genes: WP_072325266.1 or WP_084661875.1

111. GTP cyclohydrolase I (GTPCI), EC 3.5.4.16
   GTP + H2O => 2-Amino-4-hydroxy-6-(erythro-1,2,3-trihydroxypropyl)dihydropteridine triphosphate + Formate + H+  (cytosol)
   Genes: WP_072326839.1

112. Dihydroneopterin triphosphate pyrophosphatase (DNTPPA), EC 3.6.1.67
   2-Amino-4-hydroxy-6-(erythro-1,2,3-trihydroxypropyl)dihydropteridine triphosphate + H2O => Dihydroneopterin monophosphate + H+ + Diphosphate  (cytosol)
   Genes: WP_072324530.1 or WP_072325002.1 or WP_072325181.1 or WP_072325350.1 or WP_072325441.1

113. Dihydroneopterin monophosphate dephosphorylase (DNMPPA), EC 3.6.1.-
   Dihydroneopterin monophosphate + H2O => Dihydroneopterin + Phosphate  (cytosol)
   Genes: WP_072325002.1 or WP_072325181.1 or WP_072325350.1 or WP_072325441.1

114. Dihydroneopterin aldolase reversible (DHNPA2r), EC 4.1.2.25
   Dihydroneopterin <=> 6-hydroxymethyl dihydropterin + Glycolaldehyde  (cytosol)
   Genes: WP_072325319.1

115. 6-hydroxymethyl-dihydropterin pyrophosphokinase (HPPK2), EC 2.7.6.3
   6-hydroxymethyl dihydropterin + ATP => 6-hydroxymethyl-dihydropterin pyrophosphate + AMP + H+  (cytosol)
   Genes: WP_072325640.1 or WP_084661920.1

116. GTP cyclohydrolase II (25drapp) (GTPCII2), EC 3.5.4.25
   GTP + 3 H2O => 2,5-Diamino-6-(ribosylamino)-4-(3H)-pyrimidinone 5'-phosphate + Formate + 2 H+ + Diphosphate  (cytosol)
   Genes: WP_072326469.1

117. Diaminohydroxyphosphoribosylaminopryrimidine deaminase (25drapp) (DHPPDA2), EC 3.5.4.26
   2,5-Diamino-6-(ribosylamino)-4-(3H)-pyrimidinone 5'-phosphate + H+ + H2O => 5-Amino-6-(5'-phosphoribosylamino)uracil + Ammonium  (cytosol)
   Genes: WP_072325288.1

118. 5-amino-6-(5-phosphoribosylamino)uracil reductase (APRAUR), EC 1.1.1.193
   5-Amino-6-(5'-phosphoribosylamino)uracil + H+ + Nicotinamide adenine dinucleotide phosphate - reduced => 5-Amino-6-(5'-phosphoribitylamino)uracil + Nicotinamide adenine dinucleotide phosphate  (cytosol)
   Genes: WP_072325288.1

119. Pyrimidine phosphatase (PMDPHT), EC 3.1.3.-
   5-Amino-6-(5'-phosphoribitylamino)uracil + H2O => 4-(1-D-Ribitylamino)-5-aminouracil + Phosphate  (cytosol)

120. GTP diphosphokinase (GTPDPK), EC 2.7.6.5
   ATP + GTP => AMP + Guanosine 3'-diphosphate 5'-triphosphate + H+  (cytosol)
   Genes: WP_072324364.1

121. Guanosine-5'-triphosphate,3'-diphosphate diphosphatase (GTPDPDP), EC 3.6.1.40
   Guanosine 3'-diphosphate 5'-triphosphate + H2O => H+ + Phosphate + Guanosine 3',5'-bis(diphosphate)  (cytosol)
   Genes: WP_072325037.1

122. Guanosine-3',5'-bis(diphosphate) 3'-diphosphatase (PPGPPDP), EC 3.1.7.2
   H2O + Guanosine 3',5'-bis(diphosphate) => GDP + Diphosphate  (cytosol)
   Genes: WP_072326471.1

123. Hydroxymethylpyrimidine kinase (ATP) (HMPK1), EC 2.7.1.49
   4-Amino-5-hydroxymethyl-2-methylpyrimidine + ATP => 4-Amino-2-methyl-5-phosphomethylpyrimidine + ADP + H+  (cytosol)
   Genes: WP_072325630.1 or WP_072325631.1

124. 1-hydroxy-2-methyl-2-(E)-butenyl 4-diphosphate reductase (ipdp) (IPDPS), EC 1.17.1.2
   H+ + 1-hydroxy-2-methyl-2-(E)-butenyl 4-diphosphate + Nicotinamide adenine dinucleotide - reduced => H2O + Isopentenyl diphosphate + Nicotinamide adenine dinucleotide  (cytosol)
   Genes: WP_072324794.1 or WP_072326364.1

125. Lipoyl(octanoyl) transferase (LIPOCT)
   H+ + Octanoyl-ACP (n-C8:0ACP) => Acyl carrier protein + Octanoate (protein bound)  (cytosol)
   Genes: WP_072326647.1

126. 3-methyl-2-oxobutanoate hydroxymethyltransferase (MOHMT), EC 2.1.2.11
   3-Methyl-2-oxobutanoate + H2O + 5,10-Methylenetetrahydrofolate => 2-Dehydropantoate + 5,6,7,8-Tetrahydrofolate  (cytosol)
   Genes: WP_072325641.1

127. 2-dehydropantoate 2-reductase (DPR), EC 1.1.1.169
   2-Dehydropantoate + H+ + Nicotinamide adenine dinucleotide phosphate - reduced => Nicotinamide adenine dinucleotide phosphate + (R)-Pantoate  (cytosol)
   Genes: WP_072324475.1 or WP_072326625.1

128. NAD diphosphatase (NADDP), EC 3.6.1.9
   H2O + Nicotinamide adenine dinucleotide => AMP + 2 H+ + NMN  (cytosol)
   Genes: WP_072325142.1 or WP_072325847.1

129. Nicotinamide-nucleotide adenylyltransferase (NMNAT), EC 2.7.7.18
   ATP + H+ + NMN => Nicotinamide adenine dinucleotide + Diphosphate  (cytosol)
   Genes: WP_072326639.1

130. NAD kinase (NADK), EC 2.7.1.23
   ATP + Nicotinamide adenine dinucleotide => ADP + H+ + Nicotinamide adenine dinucleotide phosphate  (cytosol)
   Genes: WP_072325194.1

131. NAD synthase (nh3) (NADS1), EC 6.3.1.5
   ATP + Deamino-NAD+ + Ammonium => AMP + H+ + Nicotinamide adenine dinucleotide + Diphosphate  (cytosol)
   Genes: WP_072327109.1

132. Naphthoate synthase (NPHS), EC 4.1.3.36
   O-Succinylbenzoyl-CoA => Coenzyme A + 1,4-Dihydroxy-2-naphthoate  (cytosol)
   Genes: WP_072325272.1

133. Pyridoxal kinase (PYDXK), EC 2.7.1.35
   ATP + Pyridoxal => ADP + H+ + Pyridoxal 5'-phosphate  (cytosol)

134. Ribosylnicotinamide kinase (RNMK), EC 2.7.1.22
   ATP + N Ribosylnicotinamide C11H15N2O5 => ADP + H+ + NMN  (cytosol)
   Genes: WP_084661786.1

135. Thiamine kinase (TMK), EC 2.7.1.89
   ATP + Thiamin => ADP + H+ + Thiamin monophosphate  (cytosol)
   Genes: WP_072324469.1

136. Tyrosine lyase (TYRL), EC 4.1.99.19
   S-Adenosyl-L-methionine + Nicotinamide adenine dinucleotide phosphate - reduced + L-Tyrosine => P-Cresol + 5'-Deoxyadenosine + Dehydroglycine + H+ + L-Methionine + Nicotinamide adenine dinucleotide phosphate  (cytosol)
   Genes: WP_072325703.1